Cardiolipin Biosynthesis CL(18:1(9Z)/20:3(11Z,14Z,17Z)/16:1(9Z)/16:1(9Z)) (SMP0215369, PW217062)

Organism: Homo sapiens
Category: Metabolite Pathway / Metabolic

Description
Cardiolipin (CL) is an important component of the inner mitochondrial membrane where it constitutes about 20% of the total lipid composition. It is essential for the optimal function of numerous enzymes that are involved in mitochondrial energy metabolism (Wikipedia). Cardiolipin biosynthesis occurs mainly in the mitochondria, but there also exists an alternative synthesis route for CDP-diacylglycerol that takes place in the endoplasmic reticulum. This second route may supplement this pathway. All membrane-localized enzymes are coloured dark green in the image. First, dihydroxyacetone phosphate (or glycerone phosphate) from glycolysis is used by the cytosolic enzyme glycerol-3-phosphate dehydrogenase [NAD(+)] to synthesize sn-glycerol 3-phosphate. Second, the mitochondrial outer membrane enzyme glycerol-3-phosphate acyltransferase esterifies an acyl-group to the sn-1 position of sn-glycerol 3-phosphate to form 1-acyl-sn-glycerol 3-phosphate (lysophosphatidic acid or LPA). Third, the enzyme 1-acyl-sn-glycerol-3-phosphate acyltransferase converts LPA into phosphatidic acid (PA or 1,2-diacyl-sn-glycerol 3-phosphate) by esterifying an acyl-group to the sn-2 position of the glycerol backbone. PA is then transferred to the inner mitochondrial membrane to continue cardiolipin synthesis. Fourth, magnesium-dependent phosphatidate cytidylyltransferase catalyzes the conversion of PA into CDP-diacylglycerol. Fifth, CDP-diacylglycerol--glycerol-3-phosphate 3-phosphatidyltransferase synthesizes phosphatidylglycerophosphate (PGP). Sixth, phosphatidylglycerophosphatase and protein-tyrosine phosphatase dephosphorylates PGP to form phosphatidylglycerol (PG). Last, cardiolipin synthase catalyzes the synthesis of cardiolipin by transferring a phosphatidyl group from a second CDP-diacylglycerol to PG. It requires a divalent metal cation cofactor.

Reactions among these elements
1. Dihydroxyacetone phosphate + NADH => Glycerol 3-phosphate + NAD; catalysed by Glycerol-3-phosphate dehydrogenase [NAD(+)], cytoplasmic (GPD1)
2. Oleoyl-CoA + Glycerol 3-phosphate => Coenzyme A + LysoPA(18:1(9Z)/0:0); catalysed by Glycerol-3-phosphate acyltransferase (GPAM), glycerol-3-phosphate acyltransferase

Proteins
Glycerol-3-phosphate dehydrogenase [NAD(+)], cytoplasmic (GPD1, P21695); 1-Acyl-sn-glycerol-3-phosphate acyltransferase epsilon (AGPAT5, Q9NUQ2); Phosphatidate cytidylyltransferase 2 (CDS2, O95674); CDP-diacylglycerol--glycerol-3-phosphate 3-phosphatidyltransferase, mitochondrial (PGS1, Q32NB8); Phosphatidylglycerophosphatase and protein-tyrosine phosphatase 1 (PTPMT1, Q8WUK0); Cardiolipin synthase (CRLS1, Q9UJA2); Glycerol-3-phosphate acyltransferase

Genes in the diagram
GPAM

Metabolites
CDP-DG(16:1(9Z)/16:1(9Z)); Coenzyme A; Cytidine monophosphate; Cytidine triphosphate; Dihydroxyacetone phosphate; Eicosatrienoyl-CoA; Glycerol 3-phosphate; Hydrogen Ion; LysoPA(18:1(9Z)/0:0); NAD; NADH; Oleoyl-CoA; PG(16:0/16:0); Phosphate; Pyrophosphate; Water

References
PMID 16678169, PMID 21173190, PMID 22409430, PMID 18238778, PMID 16460752, PMID 24549054, PMID 7772607, PMID 14702039, PMID 17974005